linoleate biosynthesis II (animals) in Acutalibacter muris
Subsystem of KB18 (AGStecher/OMM12-Resource), a genome-scale metabolic model of Acutalibacter muris. It holds 33 reactions and 1 gene.

1. Butanoate:CoA ligase (AMP-forming), EC 6.2.1.2, 6.2.1.3
   ATP + CoA + Butyrate -> H+ + AMP + PPi + Butyryl-CoA  (cytosol)
   Genes: QQR29184_1

2. Palmitate:CoA ligase (AMP-forming), EC 6.2.1.2, 6.2.1.3
   ATP + CoA + Palmitate -> H+ + AMP + PPi + Palmitoyl-CoA  (cytosol)
   Genes: QQR29184_1

3. FACOAL140(ISO), EC 6.2.1.2, 6.2.1.3
   ATP + CoA + fa1 -> AMP + PPi + fa1coa  (cytosol)
   Genes: QQR29184_1

4. FACOAL150(anteiso), EC 6.2.1.2, 6.2.1.3
   ATP + CoA + fa4 -> AMP + PPi + fa4coa  (cytosol)
   Genes: QQR29184_1

5. FACOAL150(ISO), EC 6.2.1.2, 6.2.1.3
   ATP + CoA + fa3 -> AMP + PPi + fa3coa  (cytosol)
   Genes: QQR29184_1

6. FACOAL160(ISO), EC 6.2.1.2, 6.2.1.3
   ATP + CoA + fa6 -> AMP + PPi + fa6coa  (cytosol)
   Genes: QQR29184_1

7. FACOAL170(anteiso), EC 6.2.1.2, 6.2.1.3
   ATP + CoA + fa12 -> AMP + PPi + fa12coa  (cytosol)
   Genes: QQR29184_1

8. FACOAL170(ISO), EC 6.2.1.2, 6.2.1.3
   ATP + CoA + fa11 -> AMP + PPi + fa11coa  (cytosol)
   Genes: QQR29184_1

9. acyl-coenzyme A ligase, EC 6.2.1.2, 6.2.1.3
   ATP + CoA + Myristic acid -> H+ + AMP + PPi + Myristoyl-CoA  (cytosol)
   Genes: QQR29184_1

10. fatty-acid-CoA ligase (decanoate transport via vectoral Co-A coupling), EC 6.2.1.2, 6.2.1.3
   ATP [cytosol] + CoA [cytosol] + H+ [extracellular space] + Decanoate [extracellular space] -> 2 H+ [cytosol] + AMP [cytosol] + PPi [cytosol] + Decanoyl-CoA [cytosol]
   Genes: QQR29184_1

11. fatty-acid-CoA ligase (dodecanoate transport via vectoral Co-A coupling), EC 6.2.1.2, 6.2.1.3
   ATP [cytosol] + CoA [cytosol] + H+ [extracellular space] + ddca [extracellular space] -> 2 H+ [cytosol] + AMP [cytosol] + PPi [cytosol] + Lauroyl-CoA [cytosol]
   Genes: QQR29184_1

12. fatty-acid-CoA ligase (tetradecanoate transport via vectoral Co-A coupling), EC 6.2.1.2, 6.2.1.3
   ATP [cytosol] + CoA [cytosol] + H+ [extracellular space] + Myristic acid [extracellular space] -> 2 H+ [cytosol] + AMP [cytosol] + PPi [cytosol] + Myristoyl-CoA [cytosol]
   Genes: QQR29184_1

13. fatty-acid-CoA ligase (tetradecenoate transport via vectoral Co-A coupling), EC 6.2.1.2, 6.2.1.3
   ATP [cytosol] + CoA [cytosol] + H+ [extracellular space] + tetradecenoate [extracellular space] -> H+ [cytosol] + AMP [cytosol] + PPi [cytosol] + Tetradecenoyl-CoA [cytosol]
   Genes: QQR29184_1

14. fatty-acid-CoA ligase (hexadecanoate transport via vectoral Co-A coupling), EC 6.2.1.2, 6.2.1.3
   ATP [cytosol] + CoA [cytosol] + H+ [extracellular space] + Palmitate [extracellular space] -> 2 H+ [cytosol] + AMP [cytosol] + PPi [cytosol] + Palmitoyl-CoA [cytosol]
   Genes: QQR29184_1

15. fatty-acid-CoA ligase (hexadecenoate transport via vectoral Co-A coupling), EC 6.2.1.2, 6.2.1.3
   ATP [cytosol] + CoA [cytosol] + H+ [extracellular space] + hexadecenoate [extracellular space] -> H+ [cytosol] + AMP [cytosol] + PPi [cytosol] + Hexadecenoyl-CoA [cytosol]
   Genes: QQR29184_1

16. fatty-acid-CoA ligase (octadecanoate transport via vectoral Co-A coupling), EC 6.2.1.2, 6.2.1.3
   ATP [cytosol] + CoA [cytosol] + H+ [extracellular space] + ocdca [extracellular space] -> 2 H+ [cytosol] + AMP [cytosol] + PPi [cytosol] + strcoa [cytosol]
   Genes: QQR29184_1

17. fatty-acid-CoA ligase (octadecenoate transport via vectoral Co-A coupling), EC 6.2.1.2, 6.2.1.3
   ATP [cytosol] + CoA [cytosol] + H+ [extracellular space] + octadecenoate [extracellular space] -> H+ [cytosol] + AMP [cytosol] + PPi [cytosol] + Octadecenoyl-CoA [cytosol]
   Genes: QQR29184_1

18. fatty-acid-CoA ligase (hexanoate transport via vectoral Co-A coupling), EC 6.2.1.2, 6.2.1.3
   ATP [cytosol] + CoA [cytosol] + H+ [extracellular space] + Hexanoate [extracellular space] -> 2 H+ [cytosol] + AMP [cytosol] + PPi [cytosol] + Hexanoyl-CoA [cytosol]
   Genes: QQR29184_1

19. fatty-acid-CoA ligase (octanoate transport via vectoral Co-A coupling), EC 6.2.1.2, 6.2.1.3
   ATP [cytosol] + CoA [cytosol] + H+ [extracellular space] + octanoate [extracellular space] -> 2 H+ [cytosol] + AMP [cytosol] + PPi [cytosol] + Octanoyl-CoA [cytosol]
   Genes: QQR29184_1

20. octanoyl-CoA ligase, EC 6.2.1.2, 6.2.1.3
   ATP + CoA + octanoate -> H+ + AMP + PPi + Octanoyl-CoA  (cytosol)
   Genes: QQR29184_1

21. fatty-acid--CoA ligase (octadecynoate), EC 6.2.1.2, 6.2.1.3
   ATP + CoA + octadecynoate -> AMP + PPi + Octadecynoyl-CoA  (cytosol)
   Genes: QQR29184_1

22. acyl-coenzyme A ligase, EC 6.2.1.2, 6.2.1.3
   ATP + CoA + ocdca -> H+ + AMP + PPi + strcoa  (cytosol)
   Genes: QQR29184_1

23. acyl-coenzyme A ligase, EC 6.2.1.2, 6.2.1.3
   ATP + CoA + ddca -> H+ + AMP + PPi + Lauroyl-CoA  (cytosol)
   Genes: QQR29184_1

24. fatty-acid--CoA ligase (decanoate), peroxisomal, EC 6.2.1.2, 6.2.1.3
   ATP + CoA + Decanoate -> H+ + AMP + PPi + Decanoyl-CoA  (cytosol)
   Genes: QQR29184_1

25. fatty-acid--CoA ligase (Iso-C16:1), EC 6.2.1.2, 6.2.1.3
   ATP + CoA + Fatty acid (Iso-C16:1) <-> H+ + AMP + PPi + Iso-C16:1 CoA  (cytosol)
   Genes: QQR29184_1

26. fatty-acid--CoA ligase (anteiso-C17:1), EC 6.2.1.2, 6.2.1.3
   ATP + CoA + Fatty acid (Anteiso-C17:1) <-> H+ + AMP + PPi + Anteiso-C17:1 CoA  (cytosol)
   Genes: QQR29184_1

27. fatty-acid--CoA ligase (Iso-C17:1), EC 6.2.1.2, 6.2.1.3
   ATP + CoA + Fatty acid (Iso-C17:1) <-> H+ + AMP + PPi + Iso-C17:1 CoA  (cytosol)
   Genes: QQR29184_1

28. fatty-acid--CoA ligase (Iso-C14:0), EC 6.2.1.2, 6.2.1.3
   ATP + CoA + fa1 -> AMP + PPi + Iso-C14:0 CoA  (cytosol)
   Genes: QQR29184_1

29. fatty-acid--CoA ligase (anteiso-C15:0), EC 6.2.1.2, 6.2.1.3
   ATP + CoA + fa4 -> AMP + PPi + Anteiso-C15:0 CoA  (cytosol)
   Genes: QQR29184_1

30. fatty-acid--CoA ligase (Iso-C15:0), EC 6.2.1.2, 6.2.1.3
   ATP + CoA + fa3 -> AMP + PPi + Iso-C15:0 CoA  (cytosol)
   Genes: QQR29184_1

31. fatty-acid--CoA ligase (Iso-C16:0), EC 6.2.1.2, 6.2.1.3
   ATP + CoA + fa6 -> AMP + PPi + Iso-C16:0 CoA  (cytosol)
   Genes: QQR29184_1

32. fatty-acid--CoA ligase (Iso-C17:0), EC 6.2.1.2, 6.2.1.3
   ATP + CoA + fa11 -> AMP + PPi + Iso-C17:0 CoA  (cytosol)
   Genes: QQR29184_1

33. acyl coa transferase (c18:1(c9)), EC 6.2.1.2, 6.2.1.3
   ATP + CoA + Oleate -> H+ + AMP + PPi + cis-octadec-9-enoyl-coa  (cytosol)
   Genes: QQR29184_1